Pathway: Glycolysis / Gluconeogenesis - Bacillus anthracis HYU01
KEGG pathway banh00010
Organism: Bacillus anthracis HYU01 (Prokaryotes > Bacteria > Bacilli > Bacillus)
The steps and any description are KEGG's general ones. This genome's genes are matched to them by orthology.
Class: Metabolism > Carbohydrate metabolism

Glycolysis (Embden-Meyerhof pathway), glucose => pyruvate (module M00001, complete in this genome)
1. alpha-D-Glucose => alpha-D-Glucose 6-phosphate. ATP + alpha-D-Glucose <=> ADP + alpha-D-Glucose 6-phosphate (R01786, EC 2.7.1.2). Catalysed by glucokinase: HYU01_21895.
2. alpha-D-Glucose 6-phosphate <=> D-Fructose 6-phosphate (R13199, EC 5.3.1.9). Catalysed by glucose-6-phosphate isomerase: HYU01_25100.
3. D-Fructose 6-phosphate => D-Fructose 1,6-bisphosphate. ATP + D-Fructose 6-phosphate <=> ADP + D-Fructose 1,6-bisphosphate (R00756, EC 2.7.1.11). Catalysed by 6-phosphofructokinase 1: HYU01_23610.
4. D-Fructose 1,6-bisphosphate <=> Glycerone phosphate + D-Glyceraldehyde 3-phosphate (R01068, EC 4.1.2.13). Catalysed by fructose-bisphosphate aldolase, class II: HYU01_12490, HYU01_27250.
5. Glycerone phosphate <=> D-Glyceraldehyde 3-phosphate. D-Glyceraldehyde 3-phosphate <=> Glycerone phosphate (R01015, EC 5.3.1.1). Catalysed by triosephosphate isomerase (TIM): tpiA (HYU01_26215).
6. D-Glyceraldehyde 3-phosphate <=> 3-Phospho-D-glyceroyl phosphate. D-Glyceraldehyde 3-phosphate + Orthophosphate + NAD+ <=> 3-Phospho-D-glyceroyl phosphate + NADH + H+ (R01061, EC 1.2.1.12, 1.2.1.59). Catalysed by glyceraldehyde 3-phosphate dehydrogenase (phosphorylating): HYU01_26225; glyceraldehyde-3-phosphate dehydrogenase (NAD(P)+) (phosphorylating): HYU01_23520. Alternatively: D-Glyceraldehyde 3-phosphate + Orthophosphate + NADP+ <=> 3-Phospho-D-glyceroyl phosphate + NADPH + H+ (R01063, EC 1.2.1.59). Catalysed by glyceraldehyde-3-phosphate dehydrogenase (NAD(P)+) (phosphorylating): HYU01_23520.
7. 3-Phospho-D-glyceroyl phosphate <=> 3-Phospho-D-glycerate. ATP + 3-Phospho-D-glycerate <=> ADP + 3-Phospho-D-glyceroyl phosphate (R01512, EC 2.7.2.3). Catalysed by phosphoglycerate kinase: pgk (HYU01_26220).
8. 3-Phospho-D-glycerate <=> 2-Phospho-D-glycerate. 2-Phospho-D-glycerate <=> 3-Phospho-D-glycerate (R01518, EC 5.4.2.11, 5.4.2.12). Catalysed by 2,3-bisphosphoglycerate-dependent phosphoglycerate mutase: HYU01_25455, gpmA (HYU01_12365), HYU01_08795, HYU01_10385, HYU01_18950; 2,3-bisphosphoglycerate-independent phosphoglycerate mutase: HYU01_26210.
9. 2-Phospho-D-glycerate <=> Phosphoenolpyruvate. 2-Phospho-D-glycerate <=> Phosphoenolpyruvate + H2O (R00658, EC 4.2.1.11). Catalysed by enolase 1/2/3: eno (HYU01_26205).
10. Phosphoenolpyruvate => Pyruvate. ATP + Pyruvate <=> ADP + Phosphoenolpyruvate (R00200, EC 2.7.1.40). Catalysed by pyruvate kinase: HYU01_23605, HYU01_16590.

Gluconeogenesis, oxaloacetate => fructose-6P (module M00003, complete in this genome)
1. Oxaloacetate => Phosphoenolpyruvate. ATP + Oxaloacetate <=> ADP + Phosphoenolpyruvate + CO2 (R00341, EC 4.1.1.49). Catalysed by phosphoenolpyruvate carboxykinase (ATP): HYU01_24450.
2. Phosphoenolpyruvate <=> 2-Phospho-D-glycerate. Reaction R00658 (eno), as in step 9 of module M00001.
3. 2-Phospho-D-glycerate <=> 3-Phospho-D-glycerate. Reaction R01518 (HYU01_25455, gpmA, HYU01_08795, HYU01_10385, HYU01_18950, HYU01_26210), as in step 8 of module M00001.
4. 3-Phospho-D-glycerate <=> 3-Phospho-D-glyceroyl phosphate. Reaction R01512 (pgk), as in step 7 of module M00001.
5. 3-Phospho-D-glyceroyl phosphate <=> D-Glyceraldehyde 3-phosphate. Reaction R01061 (HYU01_26225, HYU01_23520), as in step 6 of module M00001. Alternatively: Reaction R01063 (HYU01_23520), as in step 6 of module M00001.
6. D-Glyceraldehyde 3-phosphate <=> Glycerone phosphate. Reaction R01015 (tpiA), as in step 5 of module M00001.
7. Glycerone phosphate + D-Glyceraldehyde 3-phosphate <=> D-Fructose 1,6-bisphosphate. Reaction R01068 (HYU01_12490, HYU01_27250), as in step 4 of module M00001.
8. D-Fructose 1,6-bisphosphate => D-Fructose 6-phosphate. D-Fructose 1,6-bisphosphate + H2O <=> D-Fructose 6-phosphate + Orthophosphate (R00762, EC 3.1.3.11). Catalysed by fructose-1,6-bisphosphatase II: glpX (HYU01_27240), glpX (HYU01_25415).

Pyruvate oxidation, pyruvate => acetyl-CoA (module M00307, complete in this genome)
1. Pyruvate + Thiamin diphosphate => 2-(alpha-Hydroxyethyl)thiamine diphosphate. Pyruvate + Thiamin diphosphate <=> 2-(alpha-Hydroxyethyl)thiamine diphosphate + CO2 (R00014, EC 1.2.4.1). Catalysed by pyruvate dehydrogenase E1 component subunit alpha: HYU01_20460; pyruvate dehydrogenase E1 component subunit beta: HYU01_20455.
2. 2-(alpha-Hydroxyethyl)thiamine diphosphate + Enzyme N6-(lipoyl)lysine <=> [Dihydrolipoyllysine-residue acetyltransferase] S-acetyldihydrolipoyllysine + Thiamin diphosphate (R03270, EC 1.2.4.1). Catalysed by pyruvate dehydrogenase E1 component subunit alpha: HYU01_20460; pyruvate dehydrogenase E1 component subunit beta: HYU01_20455.
3. [Dihydrolipoyllysine-residue acetyltransferase] S-acetyldihydrolipoyllysine <=> Acetyl-CoA + Enzyme N6-(dihydrolipoyl)lysine. Acetyl-CoA + Enzyme N6-(dihydrolipoyl)lysine <=> CoA + [Dihydrolipoyllysine-residue acetyltransferase] S-acetyldihydrolipoyllysine (R02569, EC 2.3.1.12). Catalysed by pyruvate dehydrogenase E2 component (dihydrolipoyllysine-residue acetyltransferase): HYU01_13755, HYU01_20450.
  Alternative to steps 1-3: Pyruvate => Acetyl-CoA. Pyruvate + CoA + NAD+ <=> Acetyl-CoA + CO2 + NADH + H+ (R00209, EC 1.2.1.104). Catalysed by pyruvate dehydrogenase E1 component subunit alpha: HYU01_20460; pyruvate dehydrogenase E1 component subunit beta: HYU01_20455; dihydrolipoyl dehydrogenase: acoL (HYU01_13750), HYU01_20445, HYU01_21405; pyruvate dehydrogenase E2 component (dihydrolipoyllysine-residue acetyltransferase): HYU01_13755, HYU01_20450. Alternatively: 2 Reduced ferredoxin + Acetyl-CoA + CO2 + 2 H+ <=> 2 Oxidized ferredoxin + Pyruvate + CoA (R01196, EC 1.2.7.11). Catalysed by 2-oxoglutarate/2-oxoacid ferredoxin oxidoreductase subunit alpha: HYU01_19105; 2-oxoglutarate/2-oxoacid ferredoxin oxidoreductase subunit beta: HYU01_19100.
4. Enzyme N6-(dihydrolipoyl)lysine <=> Enzyme N6-(lipoyl)lysine. Enzyme N6-(dihydrolipoyl)lysine + NAD+ <=> Enzyme N6-(lipoyl)lysine + NADH + H+ (R07618, EC 1.8.1.4). Catalysed by dihydrolipoyl dehydrogenase: acoL, HYU01_20445, HYU01_21405.

Further reactions
  beta-D-Glucose => beta-D-Glucose 6-phosphate. ATP + beta-D-Glucose <=> ADP + beta-D-Glucose 6-phosphate (R01600, EC 2.7.1.2). Catalysed by glucokinase: HYU01_21895.
  alpha-D-Glucose 6-phosphate <=> beta-D-Glucose 6-phosphate (R02739, EC 5.3.1.9). Catalysed by glucose-6-phosphate isomerase: HYU01_25100.
  alpha-D-Glucose 6-phosphate <=> beta-D-Fructose 6-phosphate (R02740, EC 5.3.1.9). Catalysed by glucose-6-phosphate isomerase: HYU01_25100.
  D-Glyceraldehyde 3-phosphate => 3-Phospho-D-glycerate. D-Glyceraldehyde 3-phosphate + NADP+ + H2O <=> 3-Phospho-D-glycerate + NADPH + H+ (R01058, EC 1.2.1.9). Catalysed by glyceraldehyde-3-phosphate dehydrogenase (NADP+): HYU01_04595.
  Acetate => Acetyl-CoA. ATP + Acetate + CoA <=> AMP + Diphosphate + Acetyl-CoA (R00235, EC 6.2.1.1). Catalysed by acetyl-CoA synthetase: HYU01_12670, HYU01_23860, HYU01_23945.
  Acetaldehyde <=> Acetate. Acetaldehyde + NAD+ + H2O <=> Acetate + NADH + H+ (R00710, EC 1.2.1.3). Catalysed by aldehyde dehydrogenase (NAD+): HYU01_14035, HYU01_06610, HYU01_17660.
  (S)-Lactate <=> Pyruvate. (S)-Lactate + NAD+ <=> Pyruvate + NADH + H+ (R00703, EC 1.1.1.27). Catalysed by L-lactate dehydrogenase: HYU01_09645, HYU01_24955, ldh (HYU01_25620).
  Ethanol <=> Acetaldehyde. Ethanol + NAD+ <=> Acetaldehyde + NADH + H+ (R00754, EC 1.1.1.1). Catalysed by alcohol dehydrogenase: HYU01_12840, HYU01_17450, HYU01_11080; S-(hydroxymethyl)glutathione dehydrogenase / alcohol dehydrogenase: HYU01_15435; acetaldehyde dehydrogenase / alcohol dehydrogenase: HYU01_22430; alcohol dehydrogenase, propanol-preferring: adhP (HYU01_11305).
  D-Glucose 1-phosphate <=> alpha-D-Glucose 6-phosphate (R00959, EC 5.4.2.2). Catalysed by phosphoglucomutase: HYU01_25210.
  D-Glucose => alpha-D-Glucose 6-phosphate. Protein N(pi)-phospho-L-histidine + D-Glucose <=> Protein histidine + alpha-D-Glucose 6-phosphate (R02738, EC 2.7.1.199). Catalysed by sugar PTS system EIIA component: HYU01_27165; glucose PTS system EIICBA or EIICB component: HYU01_20855.
  Salicin => Salicin 6-phosphate. Protein N(pi)-phospho-L-histidine + Salicin <=> Protein histidine + Salicin 6-phosphate (R04394, EC 2.7.1.-). Catalysed by sugar PTS system EIIA component: HYU01_27165.
  Salicin 6-phosphate => beta-D-Glucose 6-phosphate. Salicin 6-phosphate + H2O <=> Salicyl alcohol + beta-D-Glucose 6-phosphate (R05134, EC 3.2.1.86). Catalysed by 6-phospho-beta-glucosidase: HYU01_26575.
  Arbutin => Arbutin 6-phosphate. Protein N(pi)-phospho-L-histidine + Arbutin <=> Protein histidine + Arbutin 6-phosphate (R05132, EC 2.7.1.-). Catalysed by sugar PTS system EIIA component: HYU01_27165.
  Arbutin 6-phosphate => beta-D-Glucose 6-phosphate. Arbutin 6-phosphate + H2O <=> Hydroquinone + beta-D-Glucose 6-phosphate (R05133, EC 3.2.1.86). Catalysed by 6-phospho-beta-glucosidase: HYU01_26575.

Modules complete in this genome
  Glycolysis, core module involving three-carbon compounds (M00002)
  Gluconeogenesis, oxaloacetate => fructose-6P (M00003)
  Glycolysis (Embden-Meyerhof pathway), glucose => pyruvate (M00001)
  Pyruvate oxidation, pyruvate => acetyl-CoA (M00307)
